KBase model GCF_000227745.2: Starch and sucrose metabolism
Organism: Thiocystis violascens DSM 198
8 reactions and 8 genes.
The model file names no subsystems; reactions are grouped by the subsystem or pathway that their identifiers have in BiGG, VMH, KEGG or MetaCyc, so a group may be only a fragment of its pathway.

1. cellobiose glucohydrolase, EC 3.2.1.21
   H2O + CELB -> 2 beta-D-Glucose  (cytosol)
   Genes: THIVI_RS21740 and THIVI_RS01305

2. Amylomaltase (maltotriose), EC 2.4.1.25, 2.4.1.8, 3.2.1.20
   Maltose + Amylotriose <-> D-Glucose + Maltotetraose  (cytosol)
   Genes: THIVI_RS01105

3. Amylomaltase (maltotetraose), EC 2.4.1.25, 2.4.1.8, 3.2.1.20
   Maltose + Maltotetraose <-> D-Glucose + Maltopentaose  (cytosol)
   Genes: THIVI_RS01105

4. Amylomaltase (maltopentaose), EC 2.4.1.25, 2.4.1.8, 3.2.1.20
   Maltose + Maltopentaose <-> D-Glucose + Maltohexaose  (cytosol)
   Genes: THIVI_RS01105

5. cellobiose glucohydrolase, EC 3.2.1.21, 3.2.1.74
   H2O + CELB -> 2 D-Glucose  (cytosol)
   Genes: THIVI_RS21740 and THIVI_RS01305

6. sucrose:phosphate alpha-D-glucosyltransferase, EC 2.4.1.7
   Phosphate + Sucrose <-> D-Fructose + Glucose-1-phosphate  (cytosol)
   Genes: THIVI_RS05630

7. ATP:alpha-D-glucose-1-phosphate adenylyltransferase, EC 2.7.7.27
   ATP + Glucose-1-phosphate <-> PPi + ADPglucose  (cytosol)
   Genes: THIVI_RS20915 and THIVI_RS14080 and THIVI_RS21755

8. CTP:alpha-D-glucose-1-phosphate cytidylyltransferase, EC 2.7.7.33
   CTP + Glucose-1-phosphate <-> PPi + CDP-glucose  (cytosol)
   Genes: THIVI_RS04340